One subsystem of Bacteroides uniformis ATCC 8492 (zimmmermann-kogadeeva-group/GEMsembler), a genome-scale metabolic model of Bacteroides uniformis ATCC 8492: 11 reactions and 7 genes.

reaction | equation | compartment | EC | gene rule | PMID
5aizc decarboxylase | 5-amino-1-(5-phospho-D-ribosyl)imidazole-4-carboxylate + H+ → 5-amino-1-(5-phospho-D-ribosyl)imidazole + CO2 | cytoplasm | 4.1.1.21 | 411479.1.peg.3415 | -
R06605 (unclear reaction, KEGG) | 5-Hydroxy-2-oxo-4-ureido-2,5-dihydro-1H-imidazole-5-carboxylate + H+ → (R)-Allantoin + CO2 | cytoplasm | - | - | -
2-oxo-4-hydroxy-4-carboxy-5-ureidoimidazoline decarboxylase | 5-Hydroxy-2-oxo-4-ureido-2,5-dihydro-1H-imidazole-5-carboxylate + H+ → Allantoin + CO2 | cytoplasm | 4.1.1.97 | - | -
RE3352C | 5-Hydroxyisourate + H2O ⇌ Allantoin + CO2 | cytoplasm | - | - | -
5-Nucleotidase (IMP) | H2O + IMP → Inosine + phosphate | cytoplasm | 3.1.3.5, 3.1.3.99 | 411479.1.peg.2180 or (411479.1.peg.691 and 411479.1.peg.693) | -
Purine-Nucleoside Phosphorylase (Inosine) | Inosine + phosphate ⇌ Hypoxanthine + alpha-D-Ribose 1-phosphate | cytoplasm | 2.4.2.1, 2.4.2.15 | 411479.1.peg.1666 or 411479.1.peg.2516 | -
Purine-Nucleoside Phosphorylase (Deoxyinosine) | Deoxyinosine + phosphate ⇌ 2-Deoxy-D-ribose 1-phosphate + Hypoxanthine | cytoplasm | 2.4.2.1, 2.4.2.4 | 411479.1.peg.1666 or 411479.1.peg.2516 | -
Purine-Nucleoside Phosphorylase (Deoxyadenosine) | 2-deoxyadenosine + phosphate ⇌ 2-Deoxy-D-ribose 1-phosphate + Adenine | cytoplasm | 2.4.2.1 | 411479.1.peg.1666 or 411479.1.peg.2516 | -
Purine-Nucleoside Phosphorylase (Deoxyguanosine) | Deoxyguanosine + phosphate ⇌ 2-Deoxy-D-ribose 1-phosphate + Guanine | cytoplasm | 2.4.2.1, 2.4.2.4 | 411479.1.peg.1666 or 411479.1.peg.2516 | -
Purine-Nucleoside Phosphorylase (Guanosine) | Guanosine + phosphate ⇌ Guanine + alpha-D-Ribose 1-phosphate | cytoplasm | 2.4.2.1, 2.4.2.15 | 411479.1.peg.1666 or 411479.1.peg.2516 | -
Xanthine phosphoribosyltransferase, reversible | Diphosphate + Xanthosine 5-phosphate ⇌ 5-Phospho-alpha-D-ribose 1-diphosphate + Xanthine | cytoplasm | 2.4.2.22, 2.4.2.8 | 411479.1.peg.66 | -

Subsystem: Purine catabolism